Phenylalanine metabolism in Clostridium novyi NT
Subsystem of KBase model GCF_000014125.1, a genome-scale metabolic model of Clostridium novyi NT. It holds 3 reactions and 4 genes.
The model file names no subsystems; reactions are grouped by the subsystem or pathway that their identifiers have in BiGG, VMH, KEGG or MetaCyc, so a group may be only a fragment of its pathway.

1. acetaldehyde:NAD+ oxidoreductase (CoA-acetylating), EC 1.2.1.10
   NAD + CoA + Acetaldehyde ⇌ NADH + Acetyl-CoA + H+  (cytosol)
   Genes: NT01CX_RS10070

2. (S)-3-hydroxyacyl-CoA:NAD+ oxidoreductase, EC 1.1.1.157, 1.1.1.35
   NAD + 4 H+ + (3S)-3-Hydroxyadipyl-CoA ⇌ NADH + 3-Oxoadipyl-CoA  (cytosol)
   Genes: NT01CX_RS09980 and NT01CX_RS10640

3. L-Phenylalanine:2-oxoglutarate aminotransferase, EC 2.6.1.1, 2.6.1.5, 2.6.1.57
   2-Oxoglutarate + L-Phenylalanine ⇌ L-Glutamate + Phenylpyruvate  (cytosol)
   Genes: hisC

Genes: NT01CX_RS10070, NT01CX_RS09980, NT01CX_RS10640, hisC